One subsystem of EMBL GEMs Turicimonas muris YL45, a genome-scale metabolic model of Turicimonas muris YL45: 60 reactions and 46 genes.
The model file names no subsystems; reactions are grouped by the subsystem or pathway that their identifiers have in BiGG, VMH, KEGG or MetaCyc, so a group may be only a fragment of its pathway.

1. 2 Phosphoglycolate transport inout via proton symport
   H+ [extracellular space] + 2-Phosphoglycolate [extracellular space] <=> 2-Phosphoglycolate [cytosol] + H+ [cytosol]

2. 5 Methylthio D ribose transport inout via proton symport
   5-Methylthio-D-ribose [extracellular space] + H+ [extracellular space] <=> 5-Methylthio-D-ribose [cytosol] + H+ [cytosol]

3. 4 aminobenzoate extracellular to cytosol
   4-Aminobenzoate [extracellular space] <=> 4-Aminobenzoate [cytosol]

4. Agmatine/putrescine antiporter (periplasm)
   Putrescine [cytosol] + Agmatine [periplasm] <=> Agmatine [cytosol] + Putrescine [periplasm]
   Genes: I5Q81_RS02025

5. L asparagine reversible transport via proton symport
   L-Asparagine [extracellular space] + H+ [extracellular space] <=> L-Asparagine [cytosol] + H+ [cytosol]
   Genes: I5Q81_RS11165

6. L aspartate reversible transport via proton symport
   L-Aspartate [extracellular space] + H+ [extracellular space] <=> L-Aspartate [cytosol] + H+ [cytosol]
   Genes: I5Q81_RS11165 or WP_089275762.1

7. Beta Alanine transport in via proton symport
   Beta-Alanine [extracellular space] + H+ [extracellular space] => Beta-Alanine [cytosol] + H+ [cytosol]

8. Cadmium transport out via ABC system, EC 3.6.3.46
   ATP [cytosol] + Cadmium [cytosol] + H2O [cytosol] => ADP [cytosol] + H+ [cytosol] + Phosphate [cytosol] + Cadmium [extracellular space]
   Genes: WP_066593062.1

9. Cadminum transport out via antiport
   Cadmium [cytosol] + H+ [extracellular space] + Potassium [extracellular space] => H+ [cytosol] + Potassium [cytosol] + Cadmium [extracellular space]
   Genes: I5Q81_RS01395

10. Cellobiose transport via PEP:Pyr PTS
   Phosphoenolpyruvate [cytosol] + Cellobiose [extracellular space] => Pyruvate [periplasm] + 6pgg c [cytosol]

11. Copper export via ATPase, EC 3.6.3.4
   ATP [cytosol] + Cu2+ [cytosol] + H2O [cytosol] => ADP [cytosol] + H+ [cytosol] + Phosphate [cytosol] + Cu2+ [extracellular space]
   Genes: I5Q81_RS12815

12. Cys Gly transport in via symport
   Cys-Gly [extracellular space] + H+ [extracellular space] => Cys-Gly [cytosol] + H+ [cytosol]

13. D-alanine transport via proton symport
   D-Alanine [extracellular space] + H+ [extracellular space] <=> D-Alanine [cytosol] + H+ [cytosol]
   Genes: WP_066593726.1

14. Dodecanoate transport via proton symport
   Dodecanoate (n-C12:0) [periplasm] + H+ [periplasm] => Dodecanoate (n-C12:0) [cytosol] + H+ [cytosol]

15. Iron (II) transport via ABC system
   ATP [cytosol] + H2O [cytosol] + Fe2+ [extracellular space] => ADP [cytosol] + Fe2+ [cytosol] + H+ [cytosol] + Phosphate [cytosol]
   Genes: feoB or obgE

16. Formate transport in via proton symport
   Formate [extracellular space] + H+ [extracellular space] => Formate [cytosol] + H+ [cytosol]
   Genes: I5Q81_RS00990

17. D-fructose transport via PEP:Pyr PTS
   Phosphoenolpyruvate [cytosol] + D-Fructose [extracellular space] => D-Fructose 1-phosphate [cytosol] + Pyruvate [cytosol]
   Genes: I5Q81_RS05030

18. Fumarate reversible transport via symport
   Fumarate [extracellular space] + H+ [extracellular space] <=> Fumarate [cytosol] + H+ [cytosol]
   Genes: I5Q81_RS01085

19. Glucose 1 phosphate transport via phosphate antiport
   2 Phosphate [cytosol] + D-Glucose 1-phosphate [extracellular space] => D-Glucose 1-phosphate [cytosol] + 2 Phosphate [extracellular space]

20. D-glucuronate transport via proton symport, reversible
   D-Glucuronate [extracellular space] + H+ [extracellular space] <=> D-Glucuronate [cytosol] + H+ [cytosol]

21. L-glutamine transport via ABC system, EC 3.6.3.21
   ATP [cytosol] + H2O [cytosol] + L-Glutamine [extracellular space] => ADP [cytosol] + L-Glutamine [cytosol] + H+ [cytosol] + Phosphate [cytosol]
   Genes: I5Q81_RS02705 and I5Q81_RS03495 and I5Q81_RS02710

22. L-glutamate transport via ABC system, EC 3.6.3.21
   ATP [cytosol] + H2O [cytosol] + L-Glutamate [extracellular space] => ADP [cytosol] + L-Glutamate [cytosol] + H+ [cytosol] + Phosphate [cytosol]
   Genes: I5Q81_RS03495 and I5Q81_RS02710

23. L glutamate transport via proton symport  reversible
   L-Glutamate [extracellular space] + H+ [extracellular space] <=> L-Glutamate [cytosol] + H+ [cytosol]
   Genes: gltS or WP_089275762.1

24. Na+/glutamate symport
   L-Glutamate [extracellular space] + Sodium [extracellular space] => L-Glutamate [cytosol] + Sodium [cytosol]
   Genes: gltS or WP_089275762.1

25. Glycine transport via ABC system
   ATP [cytosol] + H2O [cytosol] + Glycine [periplasm] => ADP [cytosol] + Glycine [cytosol] + H+ [cytosol] + Phosphate [cytosol]
   Genes: I5Q81_RS06010 and I5Q81_RS06015 and I5Q81_RS06020 and I5Q81_RS02715

26. Glycerol-3-phosphate : phosphate antiporter
   Phosphate [cytosol] + Glycerol 3-phosphate [extracellular space] => Glycerol 3-phosphate [cytosol] + Phosphate [extracellular space]

27. Hexadecanoate transport via proton symport
   H+ [extracellular space] + Hexadecanoate (n-C16:0) [extracellular space] => H+ [cytosol] + Hexadecanoate (n-C16:0) [cytosol]
   Genes: WP_089275767.1

28. Hexadecanoate transport via proton symport
   H+ [periplasm] + Hexadecanoate (n-C16:0) [periplasm] => H+ [cytosol] + Hexadecanoate (n-C16:0) [cytosol]
   Genes: WP_089275679.1 or WP_089275767.1

29. Indoleacetaldehyde transport  extracellular
   Indole 3 acetaldehyde [cytosol] <=> Indole 3 acetaldehyde [extracellular space]

30. L isoleucine reversible transport via proton symport
   H+ [extracellular space] + L-Isoleucine [extracellular space] <=> H+ [cytosol] + L-Isoleucine [cytosol]
   Genes: I5Q81_RS01230 and I5Q81_RS01235

31. L leucine reversible transport via proton symport
   H+ [extracellular space] + L-Leucine [extracellular space] <=> H+ [cytosol] + L-Leucine [cytosol]
   Genes: I5Q81_RS01230 and I5Q81_RS01235

32. L lysine transport out via proton antiport reversible
   L-Lysine [cytosol] + H+ [extracellular space] => H+ [cytosol] + L-Lysine [extracellular space]
   Genes: I5Q81_RS04850

33. Malate HNa lactate antiporter
   L-Lactate [cytosol] + Sodium [cytosol] + 2 H+ [extracellular space] + L-Malate [extracellular space] => 2 H+ [cytosol] + L-Malate [cytosol] + L-Lactate [extracellular space] + Sodium [extracellular space]
   Genes: WP_084081624.1

34. L malate reversible transport via proton symport
   H+ [extracellular space] + L-Malate [extracellular space] <=> H+ [cytosol] + L-Malate [cytosol]
   Genes: I5Q81_RS11165 or I5Q81_RS01085

35. MAN1P transport inout via proton symport
   H+ [extracellular space] + D-Mannose 1-phosphate [extracellular space] <=> H+ [cytosol] + D-Mannose 1-phosphate [cytosol]

36. MAN6P transport inout via proton symport
   H+ [extracellular space] + D-Mannose 6-phosphate [extracellular space] <=> H+ [cytosol] + D-Mannose 6-phosphate [cytosol]

37. L-methionine transport via ABC system
   ATP [cytosol] + H2O [cytosol] + L-Methionine [extracellular space] => ADP [cytosol] + H+ [cytosol] + L-Methionine [cytosol] + Phosphate [cytosol]
   Genes: I5Q81_RS03635 and I5Q81_RS08485 and I5Q81_RS08490

38. Magnesium transport in/out via permease (no H+)
   Magnesium [extracellular space] => Magnesium [cytosol]
   Genes: mgtE

39. Molybdate transport via ABC system, EC 3.6.3.29
   ATP [cytosol] + H2O [cytosol] + Molybdate [extracellular space] => ADP [cytosol] + H+ [cytosol] + Molybdate [cytosol] + Phosphate [cytosol]
   Genes: (I5Q81_RS02730 and I5Q81_RS03715 and I5Q81_RS09035 and modA) or (I5Q81_RS03715 and I5Q81_RS06415 and I5Q81_RS09035 and modA)

40. Methanesulfonate transport via ABC system
   ATP [cytosol] + H2O [cytosol] + Methanesulfonate [extracellular space] => ADP [cytosol] + H+ [cytosol] + Methanesulfonate [cytosol] + Phosphate [cytosol]
   Genes: WP_066591483.1 and I5Q81_RS06415 and I5Q81_RS06420

41. Nickel transport via ABC system, EC 3.6.3.24
   ATP [cytosol] + H2O [cytosol] + Nickel [extracellular space] => ADP [cytosol] + H+ [cytosol] + Nickel [cytosol] + Phosphate [cytosol]

42. O-antigen unit (O5) translocase
   H+ [periplasm] + Undecaprenyl diphosphate galactose-rhamnose-mannose-abequose-acetyl [cytosol] => H+ [cytosol] + Undecaprenyl diphosphate galactose-rhamnose-mannose-abequose-acetyl [periplasm]

43. O-antigen unit (O5) translocase
   Undecaprenyl diphosphate galactose-rhamnose-mannose-abequose-acetyl [periplasm] => Undecaprenyl diphosphate galactose-rhamnose-mannose-abequose-acetyl [extracellular space]

44. Octadecanoate transport via proton symport
   H+ [extracellular space] + Octadecanoate (n-C18:0) [extracellular space] => H+ [cytosol] + Octadecanoate (n-C18:0) [cytosol]
   Genes: WP_089275767.1

45. Octadecanoate transport via proton symport
   H+ [periplasm] + Octadecanoate (n-C18:0) [periplasm] => H+ [cytosol] + Octadecanoate (n-C18:0) [cytosol]

46. Octadecenoate transport via proton symport
   H+ [periplasm] + Octadecenoate (n-C18:1) [periplasm] => H+ [cytosol] + Octadecenoate (n-C18:1) [cytosol]

47. Phosphate transport via ABC system, EC 3.6.3.27
   ATP [cytosol] + H2O [cytosol] + Phosphate [extracellular space] => ADP [cytosol] + H+ [cytosol] + 2 Phosphate [cytosol]
   Genes: pstB or (pstB and pstC and WP_066595950.1 and I5Q81_RS05485)

48. Phosphate transport in/out via three Na+ symporter
   3 Sodium [extracellular space] + Phosphate [extracellular space] => 3 Sodium [cytosol] + Phosphate [cytosol]
   Genes: I5Q81_RS00170

49. Sulfate transport in via proton symport
   H+ [extracellular space] + Sulfate [extracellular space] => H+ [cytosol] + Sulfate [cytosol]
   Genes: I5Q81_RS04590

50. Sulfur diffusion
   Sulfur [extracellular space] <=> Sulfur [cytosol]
   Genes: none (spontaneous)

51. Succinate efflux via proton symport
   H+ [cytosol] + Succinate [cytosol] => H+ [extracellular space] + Succinate [extracellular space]
   Genes: dcuC

52. Sulfate transport via ABC system, EC 3.6.3.25
   ATP [cytosol] + H2O [cytosol] + Sulfate [extracellular space] => ADP [cytosol] + H+ [cytosol] + Phosphate [cytosol] + Sulfate [cytosol]
   Genes: (I5Q81_RS02730 and I5Q81_RS03715 and I5Q81_RS09035 and modA) or (I5Q81_RS03715 and I5Q81_RS06415 and I5Q81_RS09035 and modA)

53. Thymine transport inout via proton symport
   H+ [extracellular space] + Thymine [extracellular space] <=> H+ [cytosol] + Thymine [cytosol]

54. Thiosulfate transport via ABC system, EC 3.6.3.25
   ATP [cytosol] + H2O [cytosol] + Thiosulfate [extracellular space] => ADP [cytosol] + H+ [cytosol] + Phosphate [cytosol] + Thiosulfate [cytosol]
   Genes: (I5Q81_RS02730 and I5Q81_RS03715 and I5Q81_RS09035 and modA) or (I5Q81_RS03715 and I5Q81_RS06415 and I5Q81_RS09035 and modA)

55. Tetradecanoate transport via proton symport
   H+ [extracellular space] + Tetradecanoate (n-C14:0) [extracellular space] => H+ [cytosol] + Tetradecanoate (n-C14:0) [cytosol]
   Genes: WP_089275767.1

56. Uracil transport in via proton symport
   H+ [extracellular space] + Uracil [extracellular space] => H+ [cytosol] + Uracil [cytosol]
   Genes: I5Q81_RS05055

57. L valine reversible transport via proton symport
   H+ [extracellular space] + L-Valine [extracellular space] <=> H+ [cytosol] + L-Valine [cytosol]
   Genes: I5Q81_RS01230 and I5Q81_RS01235

58. Zinc transport out via antiport
   Zinc [cytosol] + H+ [extracellular space] + Potassium [extracellular space] => H+ [cytosol] + Potassium [cytosol] + Zinc [extracellular space]
   Genes: I5Q81_RS01395

59. Nitrite transport in via proton symport, reversible
   H+ [extracellular space] + Nitrite [extracellular space] <=> H+ [cytosol] + Nitrite [cytosol]
   Genes: I5Q81_RS07005

60. Nitrate transport in via nitrite antiport
   Nitrite [cytosol] + Nitrate [extracellular space] => Nitrate [cytosol] + Nitrite [extracellular space]
   Genes: I5Q81_RS07005

Genes: I5Q81_RS02025, I5Q81_RS11165, WP_089275762.1, WP_066593062.1, I5Q81_RS01395, I5Q81_RS12815, WP_066593726.1, feoB, obgE, I5Q81_RS00990, I5Q81_RS05030, I5Q81_RS01085, I5Q81_RS02705, I5Q81_RS03495, I5Q81_RS02710, gltS, I5Q81_RS06010, I5Q81_RS06015, I5Q81_RS06020, I5Q81_RS02715, WP_089275767.1, WP_089275679.1, I5Q81_RS01230, I5Q81_RS01235, I5Q81_RS04850, WP_084081624.1, I5Q81_RS03635, I5Q81_RS08485, I5Q81_RS08490, mgtE, I5Q81_RS02730, I5Q81_RS03715, I5Q81_RS09035, modA, I5Q81_RS06415, WP_066591483.1, I5Q81_RS06420, I5Q81_RS07005, pstB, pstC, WP_066595950.1, I5Q81_RS05485, I5Q81_RS00170, I5Q81_RS04590, dcuC, I5Q81_RS05055

Subsystem: Transport